model (BioSystemsUM/merlinv4_paper), a genome-scale metabolic model of an organism or community that the file does not name: subsystems with one or two reactions (part 1 of 2)
The model file names no subsystems; reactions are grouped by the subsystem or pathway that their identifiers have in BiGG, VMH, KEGG or MetaCyc, so a group may be only a fragment of its pathway.

- 2-(alpha-Hydroxyethyl)thiamine diphosphate_null → Thiamine diphosphate_null + Acetaldehyde_C2H4O in the 11. 2-(alpha-Hydroxyethyl)thiaminediphosphate=>Thiaminediphosphate+Acetaldehyde (EC 4.1.1.1), encoded by CRv4_Au5_s3_g10466_t1.
- 2-(alpha-Hydroxyethyl)thiamine diphosphate_null → Acetaldehyde_C2H4O + Thiamine diphosphate_null in the 9. 2-(alpha-Hydroxyethyl)thiaminediphosphate=>Acetaldehyde+Thiaminediphosphate (EC 4.1.1.1), no gene assigned.
Subsystem: Glycolysis / Gluconeogenesis;Pyruvate metabolism

- CO2 CO2_CO2 + Nicotinamide adenine dinucleotide - reduced_C21H27N7O14P2 + 5,10-Methylenetetrahydrofolate_C20H21N7O6 + Ammonium_NH4 → 5,6,7,8-Tetrahydrofolate_C19H21N7O6 + Glycine_C2H5NO2 + Nicotinamide adenine dinucleotide_C21H26N7O14P2 in the 11. 5,6,7,8-Tetrahydrofolate+Glycine+Nicotinamideadeninedinucleotide=>CO2CO2+Nicotinamideadeninedinucleotide-reduced+5,10-Methylenetetrahydrofolate+Ammonium (EC 2.1.2.10, 1.4.4.2, 1.8.1.4), encoded by CRv4_Au5_s10_g816_t1.
Subsystem: Glycine and Serine Metabolism

- 3 H+_H + 2 Oxidized ferredoxin_Fe8S8X + Coenzyme A_C21H32N7O16P3S + Pyruvate_C3H3O3 → Acetyl-CoA_C23H34N7O17P3S + 2 Reduced ferredoxin_Fe8S8XH2 + CO2 CO2_CO2 in the 9. H++Oxidizedferredoxin+CoenzymeA+Pyruvate=>Acetyl-CoA+Reducedferredoxin+CO2CO2 (EC 1.2.7.1, 1.2.7.11), encoded by CRv4_Au5_s11_g2553_t1.
Subsystem: Pyruvate metabolism;CO2 fixation

- 2 H+_H + ATP C10H12N5O13P3_C10H12N5O13P3 + Pantetheine 4'-phosphate_C11H20N2O7PS ⇌ Diphosphate_P2HO7 + Dephospho-CoA_C21H33N7O13P2S in the 3. H++ATPC10H12N5O13P3+Pantetheine4'-phosphate<=>Diphosphate+Dephospho-CoA (EC 2.7.7.3), encoded by CRv4_Au5_s13_g4872_t1.
Subsystem: Cofactor and Prosthetic Group Biosynthesis, Pantothenate and CoA Biosynthesis

- H2O H2O_H2O + H+_H + L-Asparagine_C4H8N2O3 → L-Aspartate_C4H6NO4 + Ammonium_NH4 in the 10. H2OH2O+H++L-Asparagine=>L-Aspartate+Ammonium (EC 3.5.5.4, 3.5.1.38, 3.5.1.1), encoded by CRv4_Au5_s13_g4589_t1.
Subsystem: Alanine and aspartate metabolism;Nitrogen metabolism

- Allophanate C2H3N2O3_C2H3N2O3 + 3 H+_H + H2O H2O_H2O → 2 CO2 CO2_CO2 + 2 Ammonium_NH4 in the 11. AllophanateC2H3N2O3+H++H2OH2O=>CO2CO2+Ammonium (EC 3.5.1.54), encoded by CRv4_Au5_s8_g14667_t1.
- ATP C10H12N5O13P3_C10H12N5O13P3 + Urea CH4N2O_CH5N2O + Bicarbonate_HCO3 → 2 H+_H + Phosphate_HPO4 + ADP C10H12N5O10P2_C10H12N5O10P2 + Allophanate C2H3N2O3_C2H3N2O3 in the 3. ATPC10H12N5O13P3+UreaCH4N2O+Bicarbonate=>H++Phosphate+ADPC10H12N5O10P2+AllophanateC2H3N2O3 (EC 6.3.4.6), encoded by CRv4_Au5_s8_g14666_t1.
Subsystem: Urea degradation

- ATP C10H12N5O13P3_C10H12N5O13P3 + Oxaloacetate_C4H2O5 → CO2 CO2_CO2 + Phosphoenolpyruvate_C3H2O6P + ADP C10H12N5O10P2_C10H12N5O10P2 in the 11. ATPC10H12N5O13P3+Oxaloacetate=>CO2CO2+Phosphoenolpyruvate+ADPC10H12N5O10P2 (EC 4.1.1.49), encoded by CRv4_Au5_s2_g9626_t1.
Subsystem: TCA cycle;Pyruvate metabolism;Carbon fixation

- D-Glucosamine 6-phosphate_C6H13NO8P + Acetyl-CoA_C23H34N7O17P3S → N-Acetyl-D-glucosamine 6-phosphate_C8H14NO9P + H+_H + Coenzyme A_C21H32N7O16P3S in the 3. D-Glucosamine6-phosphate+Acetyl-CoA=>N-Acetyl-D-glucosamine6-phosphate+H++CoenzymeA (EC 2.3.1.4), encoded by CRv4_Au5_s12_g4266_t1.
- N-Acetyl-D-glucosamine 6-phosphate_C8H14NO9P ⇌ N-Acetyl-D-glucosamine 1-phosphate_C8H14NO9P in the 3. N-Acetyl-D-glucosamine6-phosphate<=>N-Acetyl-D-glucosamine1-phosphate (EC 5.4.2.3), encoded by CRv4_Au5_s8_g15056_t1.
Subsystem: Aminosugars metabolism

- (S)-3-Methyl-2-oxopentanoate_C6H9O3 + L-Glutamate_C5H8NO4 ⇌ 2-Oxoglutarate_C5H4O5 + L-Isoleucine_C6H13NO2 in the 9. (S)-3-Methyl-2-oxopentanoate+L-Glutamate<=>2-Oxoglutarate+L-Isoleucine (EC 2.6.1.42), encoded by CRv4_Au5_s10_g799_t1.
Subsystem: Valine, leucine and isoleucine degradation;Valine, leucine and isoleucine biosynthesis

- Acetyl-CoA_C23H34N7O17P3S + L-Serine_C3H7NO3 → O-Acetyl-L-serine_C5H9NO4 + Coenzyme A_C21H32N7O16P3S in the 9. Acetyl-CoA+L-Serine=>O-Acetyl-L-serine+CoenzymeA (EC 2.3.1.30), encoded by CRv4_Au5_s17_g7321_t1.
- L-Serine_C3H7NO3 + Acetyl-CoA_C23H34N7O17P3S → Coenzyme A_C21H32N7O16P3S + O-Acetyl-L-serine_C5H9NO4 in the 11. L-Serine+Acetyl-CoA=>CoenzymeA+O-Acetyl-L-serine (EC 2.3.1.30), encoded by CRv4_Au5_s17_g7321_t1.
Subsystem: Cysteine metabolism;Sulfur metabolism

- (R)-3-Hydroxybutyryl-CoA_C25H38N7O18P3S ⇌ Crotonoyl-CoA_C25H36N7O17P3S + H2O H2O_H2O in the 3. (R)-3-Hydroxybutyryl-CoA<=>Crotonoyl-CoA+H2OH2O (EC 4.2.1.55), encoded by CRv4_Au5_s2_g8635_t1.
- Glycolate C2H3O3_C2H3O3 + O2 O2_O2 → Glyoxylate_C2HO3 + Hydrogen peroxide_H2O2 in the 10. GlycolateC2H3O3+O2O2=>Glyoxylate+Hydrogenperoxide (EC 1.1.3.15), encoded by CRv4_Au5_s3_g10576_t1.
Subsystem: Glyoxylate and dicarboxylate metabolism

- H+_H + UDP-D-glucuronate_C15H19N2O18P2 → UDP-D-xylose_C14H20N2O16P2 + CO2 CO2_CO2 in the 3. H++UDP-D-glucuronate=>UDP-D-xylose+CO2CO2 (EC 4.1.1.35), encoded by CRv4_Au5_s3_g10538_t1.
Subsystem: Nucleotide sugar metabolism

- 2-Oxoglutarate_C5H4O5 + L-Aspartate_C4H6NO4 ⇌ L-Glutamate_C5H8NO4 + Oxaloacetate_C4H2O5 in the 9. 2-Oxoglutarate+L-Aspartate<=>L-Glutamate+Oxaloacetate (EC 2.6.1.1), encoded by CRv4_Au5_s2_g8757_t1.
Subsystem: Alanine and aspartate metabolism;Glycine, serine and threonine metabolism

- Putrescine_C4H14N2 + S-Adenosylmethioninamine_C14H24N6O3S → Spermidine_C7H22N3 + 5-Methylthioadenosine_C11H15N5O3S + H+_H in the 11. Putrescine+S-Adenosylmethioninamine=>Spermidine+5-Methylthioadenosine+H+ (EC 2.5.1.16), encoded by CRv4_Au5_s12_g4232_t1.
Subsystem: Methionine metabolism;Urea cycle and metabolism of amino groups

- L-Phenylalanine_C9H11NO2 + 2-Oxoglutarate_C5H4O5 ⇌ Phenylpyruvate_C9H7O3 + L-Glutamate_C5H8NO4 in the 11. L-Phenylalanine+2-Oxoglutarate<=>Phenylpyruvate+L-Glutamate (EC 2.6.1.5, 2.6.1.1, 2.6.1.57, 2.6.1.9), encoded by CRv4_Au5_s1_g2264_t1.
Subsystem: Phenylalanine metabolism

- Protoheme C34H30FeN4O4_C34H32FeN4O4 + 3 H+_H + 3 O2 O2_O2 + 3 Nicotinamide adenine dinucleotide phosphate - reduced_C21H26N7O17P3 → Fe2+ mitochondria_Fe + 3 H2O H2O_H2O + Biliverdin cytosol_null + Carbon monoxide_CO + 3 Nicotinamide adenine dinucleotide phosphate_C21H25N7O17P3 in the 9. ProtohemeC34H30FeN4O4+H++O2O2+Nicotinamideadeninedinucleotidephosphate-reduced=>Fe2+mitochondria+H2OH2O+Biliverdincytosol+Carbonmonoxide+Nicotinamideadeninedinucleotidephosphate (EC 1.14.99.3), encoded by CRv4_Au5_s22_g9817_t1.
- H+_H + Biliverdin cytosol_null + Nicotinamide adenine dinucleotide phosphate - reduced_C21H26N7O17P3 → Bilirubin cytosol_null + Nicotinamide adenine dinucleotide phosphate_C21H25N7O17P3 in the 9. H++Biliverdincytosol+Nicotinamideadeninedinucleotidephosphate-reduced=>Bilirubincytosol+Nicotinamideadeninedinucleotidephosphate (EC 1.3.1.24), encoded by CRv4_Au5_s6_g13409_t1.
Subsystem: Heme Degradation

- H2O H2O_H2O + DTTP C10H13N2O14P3_C10H13N2O14P3 → DTDP C10H13N2O11P2_C10H13N2O11P2 + H+_H + Phosphate_HPO4 in the 3. H2OH2O+DTTPC10H13N2O14P3=>DTDPC10H13N2O11P2+H++Phosphate (EC 3.6.1.39, 3.6.1.5), encoded by CRv4_Au5_s6_g12868_t1.
- UTP C9H11N2O15P3_C9H11N2O15P3 + ATP C10H12N5O13P3_C10H12N5O13P3 + Ammonium_NH4 → 2 H+_H + CTP C9H12N3O14P3_C9H12N3O14P3 + Phosphate_HPO4 + ADP C10H12N5O10P2_C10H12N5O10P2 in the 3. UTPC9H11N2O15P3+ATPC10H12N5O13P3+Ammonium=>H++CTPC9H12N3O14P3+Phosphate+ADPC10H12N5O10P2 (EC 6.3.4.2), encoded by CRv4_Au5_s9_g15596_t1.
Subsystem: Nucleotide Metabolism

- ATP C10H12N5O13P3_C10H12N5O13P3 + H2O H2O_H2O → H+_H + Phosphate_HPO4 + ADP C10H12N5O10P2_C10H12N5O10P2 in the 3. ATPC10H12N5O13P3+H2OH2O=>H++Phosphate+ADPC10H12N5O10P2 (EC 3.6.3.50, 3.6.3.51, 3.6.3.52, 3.6.3.53, 3.6.3.54, 3.6.3.10, 3.6.3.11, 3.6.3.12, 3.6.3.14, 3.6.3.15, 3.6.3.16, 3.6.3.17, 3.6.3.18, 3.6.3.19, 3.6.4.8, 3.6.4.7, 3.6.4.6, 3.6.4.5, 3.6.4.9, 3.6.1.15, 3.6.3.20, 3.6.4.4, 3.6.4.3, 3.6.3.21, 3.6.3.22, 3.6.4.2, 3.6.3.23, 3.6.4.1, 3.6.3.24, 3.6.3.25, 3.6.3.26, 3.6.3.27, 3.6.3.28, 3.6.3.29, 3.6.3.30, 3.6.3.31, 3.6.3.32, 3.6.3.33, 3.6.3.34, 3.6.3.35, 3.6.3.36, 3.6.3.37, 3.6.3.38, 3.6.3.39, 3.6.3.9, 3.6.3.8, 3.6.3.7, 3.6.1.8, 3.6.3.6, 3.6.3.1, 3.6.1.3, 3.6.3.40, 3.6.3.41, 3.6.4.10, 3.6.3.5, 3.6.3.42, 3.6.3.4, 3.6.3.43, 3.6.4.11, 3.6.1.5, 3.6.4.12, 3.6.3.3, 3.6.3.44, 3.6.3.2, 3.6.4.13, 3.6.3.46, 3.6.3.47, 3.6.3.48, 3.6.3.49), encoded by CRv4_Au5_s16_g6694_t1.
- ATP C10H12N5O13P3_C10H12N5O13P3 + H2O H2O_H2O → H+_H + Phosphate_HPO4 + ADP C10H12N5O10P2_C10H12N5O10P2 in the 3. ATPC10H12N5O13P3+H2OH2O=>H++Phosphate+ADPC10H12N5O10P2 (EC 3.6.3.50, 3.6.3.51, 3.6.3.52, 3.6.3.53, 3.6.3.54, 3.6.3.10, 3.6.3.11, 3.6.3.12, 3.6.3.14, 3.6.3.15, 3.6.3.16, 3.6.3.17, 3.6.3.18, 3.6.3.19, 3.6.4.8, 3.6.4.7, 3.6.4.6, 3.6.4.5, 3.6.4.9, 3.6.1.15, 3.6.3.20, 3.6.4.4, 3.6.4.3, 3.6.3.21, 3.6.3.22, 3.6.4.2, 3.6.3.23, 3.6.4.1, 3.6.3.24, 3.6.3.25, 3.6.3.26, 3.6.3.27, 3.6.3.28, 3.6.3.29, 3.6.3.30, 3.6.3.31, 3.6.3.32, 3.6.3.33, 3.6.3.34, 3.6.3.35, 3.6.3.36, 3.6.3.37, 3.6.3.38, 3.6.3.39, 3.6.3.9, 3.6.3.8, 3.6.3.7, 3.6.1.8, 3.6.3.6, 3.6.3.1, 3.6.1.3, 3.6.3.40, 3.6.3.41, 3.6.4.10, 3.6.3.5, 3.6.3.42, 3.6.3.4, 3.6.3.43, 3.6.4.11, 3.6.1.5, 3.6.4.12, 3.6.3.3, 3.6.3.44, 3.6.3.2, 3.6.4.13, 3.6.3.46, 3.6.3.47, 3.6.3.48, 3.6.3.49), no gene assigned.
Subsystem: Biomass and maintenance functions

- L-Cysteine_C3H7NO2S + ATP C10H12N5O13P3_C10H12N5O13P3 + D-4'-Phosphopantothenate_C9H14NO8P → AMP C10H12N5O7P_C10H12N5O7P + Diphosphate_P2HO7 + N-((R)-4-Phosphopantothenoyl)-L-cysteine_C12H19N2O9PS + H+_H in the 3. L-Cysteine+ATPC10H12N5O13P3+D-4'-Phosphopantothenate=>AMPC10H12N5O7P+Diphosphate+N-((R)-4-Phosphopantothenoyl)-L-cysteine+H+ (EC 6.3.2.5), encoded by CRv4_Au5_s1_g1928_t1.
Subsystem: CoA Biosynthesis

- (S)-3-Methyl-2-oxopentanoate_C6H9O3 + L-Glutamate_C5H8NO4 ⇌ L-Isoleucine_C6H13NO2 + 2-Oxoglutarate_C5H4O5 in the 3. (S)-3-Methyl-2-oxopentanoate+L-Glutamate<=>L-Isoleucine+2-Oxoglutarate, encoded by CRv4_Au5_s10_g799_t1.
Subsystem: Stickland Reaction

- Oxaloacetate_C4H2O5 + H+_H + Nicotinamide adenine dinucleotide - reduced_C21H27N7O14P2 ⇌ L-Malate_C4H4O5 + Nicotinamide adenine dinucleotide_C21H26N7O14P2 in the 9. Oxaloacetate+H++Nicotinamideadeninedinucleotide-reduced<=>L-Malate+Nicotinamideadeninedinucleotide (EC 1.1.1.299, 1.1.1.37), encoded by CRv4_Au5_s3_g11041_t1.
- Oxaloacetate_C4H2O5 + H+_H + Nicotinamide adenine dinucleotide - reduced_C21H27N7O14P2 ⇌ Nicotinamide adenine dinucleotide_C21H26N7O14P2 + L-Malate_C4H4O5 in the 7. Oxaloacetate+H++Nicotinamideadeninedinucleotide-reduced<=>Nicotinamideadeninedinucleotide+L-Malate (EC 1.1.1.299, 1.1.1.37), encoded by CRv4_Au5_s12_g2758_t1.
Subsystem: TCA cycle;Carbon fixation;CO2 fixation

- Asn(-b1)GlcNAc(4-b1)GlcNAc(4-b1)Man[(6-a1)Man[(6-a1)Man(2-a1)Man](3-a1)Man(2-a1)Man](3-a1)Man(2-a1)Man(2-a1)Man_C75H123N5O58R2 + H2O H2O_H2O → Asn(-b1)GlcNAc(4-b1)GlcNAc(4-b1)Man[(6-a1)Man[(6-a1)Man(2-a1)Man](3-a1)Man](3-a1)Man(2-a1)Man(2-a1)Man_C69H113N5O53R2 + D-Mannose_C6H12O6 in the 3. Asn(-b1)GlcNAc(4-b1)GlcNAc(4-b1)Man[(6-a1)Man[(6-a1)Man(2-a1)Man](3-a1)Man(2-a1)Man](3-a1)Man(2-a1)Man(2-a1)Man+H2OH2O=>Asn(-b1)GlcNAc(4-b1)GlcNAc(4-b1)Man[(6-a1)Man[(6-a1)Man(2-a1)Man](3-a1)Man](3-a1)Man(2-a1)Man(2-a1)Man+D-Mannose, encoded by CRv4_Au5_s7_g14169_t1.
- Asn(-b1)GlcNAc(4-b1)GlcNAc(4-b1)Man[(6-a1)Man[(6-a1)Man(2-a1)Man](3-a1)Man](3-a1)Man(2-a1)Man(2-a1)Man_C69H113N5O53R2 + GDP-D-mannose_C16H23N5O16P2 → GDP C10H12N5O11P2_C10H12N5O11P2 + H+_H + Asn(-b1)GlcNAc(4-b1)GlcNAc(4-b1)Man[(6-a1)Man[(6-a1)Man(2-a1)Man](3-a1)Man](3-a1)Man[(6-a1)Man](2-a1)Man(2-a1)Man_C75H123N5O58R2 in the 3. Asn(-b1)GlcNAc(4-b1)GlcNAc(4-b1)Man[(6-a1)Man[(6-a1)Man(2-a1)Man](3-a1)Man](3-a1)Man(2-a1)Man(2-a1)Man+GDP-D-mannose=>GDPC10H12N5O11P2+H++Asn(-b1)GlcNAc(4-b1)GlcNAc(4-b1)Man[(6-a1)Man[(6-a1)Man(2-a1)Man](3-a1)Man](3-a1)Man[(6-a1)Man](2-a1)Man(2-a1)Man, encoded by CRv4_Au5_s2_g9125_t1.
Subsystem: High-mannose type N-glycan biosynthesis

- 0.00121127 L-Tryptophan_C11H12N2O2 [3] + 0.000127175 Phosphatidylethanolamine (18:1(11Z)/18:4(5Z,9Z,12Z,15Z))_C41H72NO8P [3] + 0.00111119 Diacylglyceryl-N,N,N-trimethylhomoserine (16:0/18:2(9Z,12Z))_C44H81NO7 [3] + 0.0012591 Triacylglycerol (18:1(11Z)/18:1(11Z)/18:4(5Z,9Z,12Z,15Z))_C57H98O6 [3] + 0.000336279 Diacylglyceryl-N,N,N-trimethylhomoserine (18:3(9Z,12Z,15Z)/18:1(11Z))_C46H81NO7 [3] + 0.524141 L-Arabinose_C5H10O5 [3] + 0.150197 L-Arginine_C6H15N4O2 [3] + 0.00191944 1-Phosphatidyl-D-myo-inositol (1-(11Z)-octadecenoyl,2-hexadecanoyl, 18:1(11Z)/16:0)_C43H81O13P [3] + 0.00128838 Triacylglycerol (16:0/18:1(9Z)/18:1(9Z))_C55H102O6 [3] + 0.00132863 Triacylglycerol (16:0/18:1(11Z)/16:0)_C53H100O6 [3] + 0.00128838 Triacylglycerol (18:1(9Z)/18:1(9Z)/16:0)_C55H102O6 [3] + 0.0327043 L-Isoleucine_C6H13NO2 [3] + 0.00234571 Phosphatidylethanolamine (18:0/18:3(5Z,9Z,12Z))_C41H76NO8P [3] + 3.85379e-06 Phosphatidylethanolamine (18:1(9Z)/18:4(5Z,9Z,12Z,15Z))_C41H72NO8P [3] + 0.00128838 Triacylglycerol (16:0/18:1(11Z)/18:1(11Z))_C55H102O6 [3] + 0.00125051 Triacylglycerol (18:1(9Z)/18:1(9Z)/18:1(9Z))_C57H104O6 [3] + 0.0120835 Glycerol_C3H8O3 [3] + 0.000258387 1-Phosphatidyl-D-myo-inositol (1-(9Z)-octadecenoyl,2-hexadecanoyl, 18:1(9Z)/16:0)_C43H81O13P [3] + 0.0012975 Triacylglycerol (16:0/18:1(9Z)/18:4(5Z,9Z,12Z,15Z))_C55H96O6 [3] + 0.0472395 L-Proline_C5H9NO2 [3] + 0.000336279 Diacylglyceryl-N,N,N-trimethylhomoserine (18:3(9Z,12Z,15Z)/18:1(9Z))_C46H81NO7 [3] + 0.00310733 Phosphatidylethanolamine (18:1(11Z)/18:3(5Z,9Z,12Z))_C41H74NO8P [3] + 0.00387501 DGTP C10H12N5O13P3_C10H12N5O13P3 [3] + 0.000403535 Diacylglyceryl-N,N,N-trimethylhomoserine (18:1(11Z)/18:3(5Z,9Z,12Z))_C46H81NO7 [3] + 29.9486 ATP C10H12N5O13P3_C10H12N5O13P3 [3] + 0.00125622 Triacylglycerol (18:1(9Z)/18:1(9Z)/18:3(5Z,9Z,12Z))_C57H100O6 [3] + 0.030046 Propionate (n-C3:0)_C3H5O2 [3] + 0.001185 2'-O-all-cis-5,9,12,15-octadecatetraenoyl-sulfoquinovosyldiacylglycerol (2'-18:4(5,9,12,15)/18:1(9Z)/16:0)_C61H105O13S [3] + 0.081155 L-Glutamine_C5H10N2O3 [3] + 0.00108183 Diacylglyceryl-N,N,N-trimethylhomoserine (18:3(9Z,12Z,15Z)/18:3(5Z,9Z,12Z))_C46H77NO7 [3] + 0.00242254 L-Methionine_C5H11NO2S [3] + 0.000269737 Diacylglyceryl-N,N,N-trimethylhomoserine (18:1(11Z)/18:4(5Z,9Z,12Z,15Z))_C46H79NO7 [3] + 0.0823663 L-Leucine_C6H13NO2 [3] + 29.89 H2O H2O_H2O [3] + 0.00124483 Triacylglycerol (18:0/18:1(9Z)/18:0)_C57H108O6 [3] + 7.43346e-05 Diacylglyceryl-N,N,N-trimethylhomoserine (18:1(11Z)/18:1(11Z))_C46H85NO7 [3] + 0.00128838 Triacylglycerol (18:1(11Z)/18:1(9Z)/16:0)_C55H102O6 [3] + 0.001185 2'-O-all-cis-5,9,12-octadecatrienoyl-sulfoquinovosyldiacylglycerol (2'-18:3(5,9,12)/18:2(9Z,12Z)/16:0)_C61H105O13S [3] + 0.00125622 Triacylglycerol (18:1(11Z)/18:1(9Z)/18:3(5Z,9Z,12Z))_C57H100O6 [3] + 7.45306e-05 Diacylglyceryl-N,N,N-trimethylhomoserine (18:2(9Z,12Z)/18:1(11Z))_C46H83NO7 [3] + 0.00217969 DTTP C10H13N2O14P3_C10H13N2O14P3 [3] + 0.0252635 Butyrate (n-C4:0)_C4H7O2 [3] + 0.0678311 L-Asparagine_C4H8N2O3 [3] + 7.43346e-05 Diacylglyceryl-N,N,N-trimethylhomoserine (18:1(9Z)/18:1(11Z))_C46H85NO7 [3] + 0.00128536 Triacylglycerol (16:0/18:1(11Z)/18:0)_C55H104O6 [3] + 0.00118279 2'-O-all-cis-5,9,12-octadecatrienoyl-sulfoquinovosyldiacylglycerol (2'-18:3(5,9,12)/18:1(9Z)/16:0)_C61H107O13S [3] + 0.00125051 Triacylglycerol (18:1(11Z)/18:1(9Z)/18:1(9Z))_C57H104O6 [3] + 0.00242254 L-Cysteine_C3H7NO2S [3] + 7.6956e-05 Diacylglyceryl-N,N,N-trimethylhomoserine (16:0/18:1(11Z))_C44H83NO7 [3] + 0.00124766 Triacylglycerol (18:1(9Z)/18:1(9Z)/18:0)_C57H106O6 [3] + 0.000406767 Diacylglyceryl-N,N,N-trimethylhomoserine (18:3(9Z,12Z,15Z)/18:4(5Z,9Z,12Z,15Z))_C46H75NO7 [3] + 0.000653357 Phosphatidylethanolamine (18:0/18:4(5Z,9Z,12Z,15Z))_C41H74NO8P [3] + 0.00161842 Diacylglyceryl-N,N,N-trimethylhomoserine (18:2(9Z,12Z)/18:3(5Z,9Z,12Z))_C46H79NO7 [3] + 7.5126e-05 Diacylglyceryl-N,N,N-trimethylhomoserine (18:2(9Z,12Z)/18:4(5Z,9Z,12Z,15Z))_C46H77NO7 [3] + 0.00125621 Triacylglycerol (18:0/18:1(9Z)/18:4(5Z,9Z,12Z,15Z))_C57H100O6 [3] + 0.00128838 Triacylglycerol (18:1(11Z)/18:1(11Z)/16:0)_C55H102O6 [3] + 0.00125622 Triacylglycerol (18:1(11Z)/18:1(11Z)/18:3(5Z,9Z,12Z))_C57H100O6 [3] + 0.000201233 Diacylglyceryl-N,N,N-trimethylhomoserine (18:1(9Z)/18:2(9Z,12Z))_C46H83NO7 [3] + 0.00125335 Triacylglycerol (18:0/18:1(9Z)/18:3(5Z,9Z,12Z))_C57H102O6 [3] + 0.0012975 Triacylglycerol (16:0/18:1(11Z)/18:4(5Z,9Z,12Z,15Z))_C55H96O6 [3] + 0.00128838 Triacylglycerol (18:1(9Z)/18:1(11Z)/16:0)_C55H102O6 [3] + 0.0678311 L-Aspartate_C4H6NO4 [3] + 0.0012591 Triacylglycerol (18:1(9Z)/18:1(9Z)/18:4(5Z,9Z,12Z,15Z))_C57H98O6 [3] + 0.00389987 Diacylglyceryl-N,N,N-trimethylhomoserine (16:0/18:3(5Z,9Z,12Z))_C44H79NO7 [3] + 0.00124766 Triacylglycerol (18:0/18:1(9Z)/18:1(9Z))_C57H106O6 [3] + 0.000196544 Phosphatidylethanolamine (18:2(9Z,12Z)/18:3(5Z,9Z,12Z))_C41H72NO8P [3] + 0.00040353 Diacylglyceryl-N,N,N-trimethylhomoserine (18:2(9Z,12Z)/18:2(9Z,12Z))_C46H81NO7 [3] + 0.00128536 Triacylglycerol (16:0/18:1(9Z)/18:0)_C55H104O6 [3] + 0.00125051 Triacylglycerol (18:1(11Z)/18:1(9Z)/18:1(11Z))_C57H104O6 [3] + 0.081155 L-Glutamate_C5H8NO4 [3] + 0.00125051 Triacylglycerol (18:1(9Z)/18:1(11Z)/18:1(9Z))_C57H104O6 [3] + 0.102958 Glycine_C2H5NO2 [3] + 0.00124766 Triacylglycerol (18:0/18:1(9Z)/18:1(11Z))_C57H106O6 [3] + 0.00129445 Triacylglycerol (16:0/18:1(9Z)/18:3(5Z,9Z,12Z))_C55H98O6 [3] + 0.0012591 Triacylglycerol (18:1(11Z)/18:1(9Z)/18:4(5Z,9Z,12Z,15Z))_C57H98O6 [3] + 0.00125622 Triacylglycerol (18:1(9Z)/18:1(11Z)/18:3(5Z,9Z,12Z))_C57H100O6 [3] + 0.0012591 Triacylglycerol (18:1(9Z)/18:1(11Z)/18:4(5Z,9Z,12Z,15Z))_C57H98O6 [3] + 7.45306e-05 Diacylglyceryl-N,N,N-trimethylhomoserine (18:2(9Z,12Z)/18:1(9Z))_C46H83NO7 [3] + 0.00124766 Triacylglycerol (18:1(11Z)/18:1(11Z)/18:0)_C57H106O6 [3] + 0.001185 2'-O-all-cis-5,9,12,15-octadecatetraenoyl-sulfoquinovosyldiacylglycerol (2'-18:4(5,9,12,15)/18:1(11Z)/16:0)_C61H105O13S [3] + 0.0593522 L-Valine_C5H11NO2 [3] + 0.00209495 Diacylglyceryl-N,N,N-trimethylhomoserine (16:0/18:4(5Z,9Z,12Z,15Z))_C44H77NO7 [3] + 0.00128838 Triacylglycerol (16:0/18:1(11Z)/18:1(9Z))_C55H102O6 [3] + 0.0823663 L-Threonine_C4H9NO3 [3] + 0.00121127 L-Histidine_C6H9N3O2 [3] + 7.43346e-05 Diacylglyceryl-N,N,N-trimethylhomoserine (18:1(11Z)/18:1(9Z))_C46H85NO7 [3] + 0.000201233 Diacylglyceryl-N,N,N-trimethylhomoserine (18:1(11Z)/18:2(9Z,12Z))_C46H83NO7 [3] + 7.6956e-05 Diacylglyceryl-N,N,N-trimethylhomoserine (16:0/18:1(9Z))_C44H83NO7 [3] + 0.00124766 Triacylglycerol (18:1(9Z)/18:1(11Z)/18:0)_C57H106O6 [3] + 0.328363 D-Mannose_C6H12O6 [3] + 0.00129445 Triacylglycerol (16:0/18:1(11Z)/18:3(5Z,9Z,12Z))_C55H98O6 [3] + 9.41615e-05 Phosphatidylethanolamine (18:1(9Z)/18:3(5Z,9Z,12Z))_C41H74NO8P [3] + 0.0205916 L-Serine_C3H7NO3 [3] + 7.43346e-05 Diacylglyceryl-N,N,N-trimethylhomoserine (18:1(9Z)/18:1(9Z))_C46H85NO7 [3] + 0.018169 L-Lysine_C6H15N2O2 [3] + 0.00217969 DATP C10H12N5O12P3_C10H12N5O12P3 [3] + 0.00132863 Triacylglycerol (16:0/18:1(9Z)/16:0)_C53H100O6 [3] + 0.00121127 L-Tyrosine_C9H11NO3 [3] + 0.104206 CTP C9H12N3O14P3_C9H12N3O14P3 [3] + 0.00125051 Triacylglycerol (18:1(11Z)/18:1(11Z)/18:1(11Z))_C57H104O6 [3] + 0.00125051 Triacylglycerol (18:1(9Z)/18:1(11Z)/18:1(11Z))_C57H104O6 [3] + 0.00128838 Triacylglycerol (16:0/18:1(9Z)/18:1(11Z))_C55H102O6 [3] + 0.000403535 Diacylglyceryl-N,N,N-trimethylhomoserine (18:1(9Z)/18:3(5Z,9Z,12Z))_C46H81NO7 [3] + 0.0586156 UTP C9H11N2O15P3_C9H11N2O15P3 [3] + 0.000269737 Diacylglyceryl-N,N,N-trimethylhomoserine (18:1(9Z)/18:4(5Z,9Z,12Z,15Z))_C46H79NO7 [3] + 0.00118944 2'-O-all-cis-5,9,12,15-octadecatetraenoyl-sulfoquinovosyldiacylglycerol (2'-18:4(5,9,12,15)/18:3(9Z,12Z,15Z)/16:0)_C61H101O13S [3] + 0.00387501 DCTP C9H12N3O13P3_C9H12N3O13P3 [3] + 0.00125051 Triacylglycerol (18:1(11Z)/18:1(11Z)/18:1(9Z))_C57H104O6 [3] + 0.104206 GTP C10H12N5O14P3_C10H12N5O14P3 [3] + 0.273747 L-Alanine_C3H7NO2 [3] + 0.00125051 Triacylglycerol (18:1(9Z)/18:1(9Z)/18:1(11Z))_C57H104O6 [3] + 0.696996 D-Galactose_C6H12O6 [3] + 0.00128536 Triacylglycerol (18:0/18:1(9Z)/16:0)_C55H104O6 [3] + 0.0370622 Acetate_C2H3O2 [3] + 0.00118722 2'-O-all-cis-5,9,12-octadecatrienoyl-sulfoquinovosyldiacylglycerol (2'-18:3(5,9,12)/18:3(9Z,12Z,15Z)/16:0)_C61H103O13S [3] + 0.00118279 2'-O-all-cis-5,9,12-octadecatrienoyl-sulfoquinovosyldiacylglycerol (2'-18:3(5,9,12)/18:1(11Z)/16:0)_C61H107O13S [3] + 0.00124766 Triacylglycerol (18:1(11Z)/18:1(9Z)/18:0)_C57H106O6 [3] + 0.00118721 2'-O-all-cis-5,9,12,15-octadecatetraenoyl-sulfoquinovosyldiacylglycerol (2'-18:4(5,9,12,15)/18:2(9Z,12Z)/16:0)_C61H103O13S [3] + 0.0339155 L-Phenylalanine_C9H11NO2 [3] + 1.03784e-06 Rhodopsin_null [4] + 0.0165469 Chlorophyll b_null [6] + 0.00141171 Beta-Carotene_null [6] + 0.0005546 Neoxanthin_null [6] + 0.00126045 Lutein_null [6] + 0.000302509 Zeaxanthin_null [6] + 0.000100836 Antheraxanthin_null [6] + 0.000352927 Violaxanthin_null [6] + 0.000655436 Loroxanthin_null [6] + 0.0100836 Chlorophyll a_null [6] + 0.000483215 Sulfoquinovosyldiacylglycerol (1-(11Z)-octadecenoyl,2-hexadecanoyl, 18:1(11Z)/16:0)_C43H79O12S [9] + 0.00040423 Monogalactosyldiacylglycerol (1-(9Z,12Z,15Z)-octadecatrienoyl,2-(7Z,10Z)-hexadecadienoyl, 18:3(9Z,12Z,15Z)/16:2(7Z,10Z))_null [9] + 0.00244536 Sulfoquinovosyldiacylglycerol (n-C16 0)_null [9] + 0.000737304 Phosphatidylglycerol (1-(9Z,12Z,15Z)-octadecatrienoyl,2-hexadecanoyl, 18:3(9Z,12Z,15Z)/16:0)_null [9] + 0.000268213 Digalactosyldiacylglycerol (1-(9Z,12Z)-octadecadienoyl,2-(4Z,7Z,10Z)-hexadecatrienoyl, 18:2(9Z,12Z)/16:3(4Z,7Z,10Z))_null [9] + 0.00073531 Phosphatidylglycerol (1-(9Z,12Z)-octadecadienoyl,2-hexadecanoyl, 18:2(9Z,12Z)/16:0)_null [9] + 0.00324254 Monogalactosyldiacylglycerol (1-(9Z,12Z)-octadecadienoyl,2-(4Z,7Z,10Z,13Z)-hexadecatetraenoyl, 18:2(9Z,12Z)/16:4(4Z,7Z,10Z,13Z))_null [9] + 0.000268213 Digalactosyldiacylglycerol (1-(9Z,12Z)-octadecadienoyl,2-(7Z,10Z,13Z)-hexadecatrienoyl, 18:2(9Z,12Z)/16:3(7Z,10Z,13Z))_null [9] + 0.00640793 Starch n=300 repeat units (80 repeat units amylose, 220 repeat units amylopectin, corresponds to maize starch)_null [9] + 0.000611114 Phosphatidylglycerol (1-(9Z)-octadecenoyl,2-hexadecanoyl, 18:1(9Z)/16:0)_C40H77O10P [9] + 0.000404224 Monogalactosyldiacylglycerol (1-(9Z,12Z)-octadecadienoyl,2-(4Z,7Z,10Z)-hexadecatrienoyl, 18:2(9Z,12Z)/16:3(4Z,7Z,10Z))_null [9] + 0.000504182 Alpha-Carotene_null [9] + 0.000726603 Sulfoquinovosyldiacylglycerol (1-(9Z,12Z)-octadecadienoyl,2-hexadecanoyl, 18:2(9Z,12Z)/16:0)_null [9] + 0.00335883 Phosphatidylglycerol (1-(9Z,12Z)-octadecadienoyl,2-(3E)-hexadecenoyl, 18:2(9Z,12Z)/16:1(3E))_null [9] + 0.0284491 Monogalactosyldiacylglycerol (1-(9Z,12Z,15Z)-octadecatrienoyl,2-(4Z,7Z,10Z,13Z)-hexadecatetraenoyl, 18:3(9Z,12Z,15Z)/16:4(4Z,7Z,10Z,13Z))_null [9] + 0.000200717 Digalactosyldiacylglycerol (1-(9Z)-octadecenoyl,2-(4Z,7Z,10Z)-hexadecatrienoyl, 18:1(9Z)/16:3(4Z,7Z,10Z))_null [9] + 0.000200717 Digalactosyldiacylglycerol (1-(9Z)-octadecenoyl,2-(7Z,10Z,13Z)-hexadecatrienoyl, 18:1(9Z)/16:3(7Z,10Z,13Z))_null [9] + 0.000536431 Digalactosyldiacylglycerol (1-(9Z,12Z,15Z)-octadecatrienoyl,2-(7Z,10Z)-hexadecadienoyl, 18:3(9Z,12Z,15Z)/16:2(7Z,10Z))_null [9] + 0.000200493 Monogalactosyldiacylglycerol (1-(9Z,12Z)-octadecadienoyl,2-hexadecanoyl, 18:2(9Z,12Z)/16:0)_null [9] + 0.00020103 Monogalactosyldiacylglycerol (1-(9Z,12Z)-octadecadienoyl,2-(9Z)-hexadecenoyl, 18:2(9Z,12Z)/16:1(9Z))_null [9] + 0.00333054 Digalactosyldiacylglycerol (1-(9Z,12Z)-octadecadienoyl,2-hexadecanoyl, 18:2(9Z,12Z)/16:0)_null [9] + 0.000611114 Phosphatidylglycerol (1-(11Z)-octadecenoyl,2-hexadecanoyl, 18:1(11Z)/16:0)_C40H77O10P [9] + 0.000739223 Digalactosyldiacylglycerol (1-(9Z,12Z,15Z)-octadecatrienoyl,2-(4Z,7Z,10Z)-hexadecatrienoyl, 18:3(9Z,12Z,15Z)/16:3(4Z,7Z,10Z))_null [9] + 0.000299752 Digalactosyldiacylglycerol (1-(9Z)-octadecenoyl,2-(9Z)-hexadecenoyl, 18:1(9Z)/16:1(9Z))_null [9] + 0.000403142 Monogalactosyldiacylglycerol (1-(9Z,12Z)-octadecadienoyl,2-(7Z,10Z)-hexadecadienoyl, 18:2(9Z,12Z)/16:2(7Z,10Z))_null [9] + 0.000449362 Phosphatidylglycerol (1-(11Z)-octadecenoyl,2-(3E)-hexadecenoyl, 18:1(11Z)/16:1(3E))_null [9] + 0.00030041 Digalactosyldiacylglycerol (1-(9Z,12Z)-octadecadienoyl,2-(9Z)-hexadecenoyl, 18:2(9Z,12Z)/16:1(9Z))_null [9] + 0.00324254 Monogalactosyldiacylglycerol (1-(9Z,12Z,15Z)-octadecatrienoyl,2-(4Z,7Z,10Z)-hexadecatrienoyl, 18:3(9Z,12Z,15Z)/16:3(4Z,7Z,10Z))_null [9] + 0.00020103 Monogalactosyldiacylglycerol (1-(9Z,12Z)-octadecadienoyl,2-(7Z)-hexadecenoyl, 18:2(9Z,12Z)/16:1(7Z))_null [9] + 0.000449362 Phosphatidylglycerol (1-(9Z)-octadecenoyl,2-(3E)-hexadecenoyl, 18:1(9Z)/16:1(3E))_null [9] + 0.000483215 Sulfoquinovosyldiacylglycerol (1-(9Z)-octadecenoyl,2-hexadecanoyl, 18:1(9Z)/16:0)_C43H79O12S [9] + 0.000535244 Digalactosyldiacylglycerol (1-(9Z,12Z)-octadecadienoyl,2-(7Z,10Z)-hexadecadienoyl, 18:2(9Z,12Z)/16:2(7Z,10Z))_null [9] + 0.000776961 Sulfoquinovosyldiacylglycerol (1-(9Z,12Z,15Z)-octadecatrienoyl,2-hexadecanoyl, 18:3(9Z,12Z,15Z)/16:0)_null [9] + 0.00324254 Monogalactosyldiacylglycerol (1-(9Z,12Z,15Z)-octadecatrienoyl,2-(7Z,10Z,13Z)-hexadecatrienoyl, 18:3(9Z,12Z,15Z)/16:3(7Z,10Z,13Z))_null [9] + 0.000299752 Digalactosyldiacylglycerol (1-(9Z)-octadecenoyl,2-(7Z)-hexadecenoyl, 18:1(9Z)/16:1(7Z))_null [9] + 0.000269407 Digalactosyldiacylglycerol (1-(9Z,12Z,15Z)-octadecatrienoyl,2-(4Z,7Z,10Z,13Z)-hexadecatetraenoyl, 18:3(9Z,12Z,15Z)/16:4(4Z,7Z,10Z,13Z))_null [9] + 0.00240328 Digalactosyldiacylglycerol (1-(9Z,12Z,15Z)-octadecatrienoyl,2-hexadecanoyl, 18:3(9Z,12Z,15Z)/16:0)_null [9] + 0.000739223 Digalactosyldiacylglycerol (1-(9Z,12Z,15Z)-octadecatrienoyl,2-(7Z,10Z,13Z)-hexadecatrienoyl, 18:3(9Z,12Z,15Z)/16:3(7Z,10Z,13Z))_null [9] + 0.0017281 Digalactosyldiacylglycerol (1-(9Z)-octadecenoyl,2-hexadecanoyl, 18:1(9Z)/16:0)_null [9] + 0.00030041 Digalactosyldiacylglycerol (1-(9Z,12Z)-octadecadienoyl,2-(7Z)-hexadecenoyl, 18:2(9Z,12Z)/16:1(7Z))_null [9] + 0.00123218 Phosphatidylglycerol (1-(9Z,12Z,15Z)-octadecatrienoyl,2-(3E)-hexadecenoyl, 18:3(9Z,12Z,15Z)/16:1(3E))_null [9] + 0.00020103 Monogalactosyldiacylglycerol (1-(9Z,12Z,15Z)-octadecatrienoyl,2-hexadecanoyl, 18:3(9Z,12Z,15Z)/16:0)_null [9] + 0.000400552 Digalactosyldiacylglycerol (1-(9Z)-octadecenoyl,2-(7Z,10Z)-hexadecadienoyl, 18:1(9Z)/16:2(7Z,10Z))_null [9] + 0.000404224 Monogalactosyldiacylglycerol (1-(9Z,12Z)-octadecadienoyl,2-(7Z,10Z,13Z)-hexadecatrienoyl, 18:2(9Z,12Z)/16:3(7Z,10Z,13Z))_null [9] → 29.89 H+_H [3] + 29.89 Phosphate_HPO4 [3] + 29.89 ADP C10H12N5O10P2_C10H12N5O10P2 [3]. L-Tryptophan+Phosphatidylethanolamine(18:1(11Z)/18:4(5Z,9Z,12Z,15Z))+Sulfoquinovosyldiacylglycerol(1-(11Z)-octadecenoyl,2-hexadecanoyl,18:1(11Z)/16:0)+Chlorophyllb+Diacylglyceryl-N,N,N-trimethylhomoserine(16:0/18:2(9Z,12Z))+Triacylglycerol(18:1(11Z)/18:1(11Z)/18:4(5Z,9Z,12Z,15Z))+Diacylglyceryl-N,N,N-trimethylhomoserine(18:3(9Z,12Z,15Z)/18:1(11Z))+Monogalactosyldiacylglycerol(1-(9Z,12Z,15Z)-octadecatrienoyl,2-(7Z,10Z)-hexadecadienoyl,18:3(9Z,12Z,15Z)/16:2(7Z,10Z))+Sulfoquinovosyldiacylglycerol(n-C160)+Phosphatidylglycerol(1-(9Z,12Z,15Z)-octadecatrienoyl,2-hexadecanoyl,18:3(9Z,12Z,15Z)/16:0)+L-Arabinose+L-Arginine+Digalactosyldiacylglycerol(1-(9Z,12Z)-octadecadienoyl,2-(4Z,7Z,10Z)-hexadecatrienoyl,18:2(9Z,12Z)/16:3(4Z,7Z,10Z))+1-Phosphatidyl-D-myo-inositol(1-(11Z)-octadecenoyl,2-hexadecanoyl,18:1(11Z)/16:0)+Triacylglycerol(16:0/18:1(9Z)/18:1(9Z))+Triacylglycerol(16:0/18:1(11Z)/16:0)+Phosphatidylglycerol(1-(9Z,12Z)-octadecadienoyl,2-hexadecanoyl,18:2(9Z,12Z)/16:0)+Triacylglycerol(18:1(9Z)/18:1(9Z)/16:0)+L-Isoleucine+Phosphatidylethanolamine(18:0/18:3(5Z,9Z,12Z))+Phosphatidylethanolamine(18:1(9Z)/18:4(5Z,9Z,12Z,15Z))+Triacylglycerol(16:0/18:1(11Z)/18:1(11Z))+Monogalactosyldiacylglycerol(1-(9Z,12Z)-octadecadienoyl,2-(4Z,7Z,10Z,13Z)-hexadecatetraenoyl,18:2(9Z,12Z)/16:4(4Z,7Z,10Z,13Z))+Triacylglycerol(18:1(9Z)/18:1(9Z)/18:1(9Z))+Glycerol+1-Phosphatidyl-D-myo-inositol(1-(9Z)-octadecenoyl,2-hexadecanoyl,18:1(9Z)/16:0)+Digalactosyldiacylglycerol(1-(9Z,12Z)-octadecadienoyl,2-(7Z,10Z,13Z)-hexadecatrienoyl,18:2(9Z,12Z)/16:3(7Z,10Z,13Z))+Starchn=300repeatunits(80repeatunitsamylose,220repeatunitsamylopectin,correspondstomaizestarch)+Triacylglycerol(16:0/18:1(9Z)/18:4(5Z,9Z,12Z,15Z))+L-Proline+Diacylglyceryl-N,N,N-trimethylhomoserine(18:3(9Z,12Z,15Z)/18:1(9Z))+Phosphatidylethanolamine(18:1(11Z)/18:3(5Z,9Z,12Z))+Beta-Carotene+DGTPC10H12N5O13P3+Diacylglyceryl-N,N,N-trimethylhomoserine(18:1(11Z)/18:3(5Z,9Z,12Z))+ATPC10H12N5O13P3+Phosphatidylglycerol(1-(9Z)-octadecenoyl,2-hexadecanoyl,18:1(9Z)/16:0)+Triacylglycerol(18:1(9Z)/18:1(9Z)/18:3(5Z,9Z,12Z))+Monogalactosyldiacylglycerol(1-(9Z,12Z)-octadecadienoyl,2-(4Z,7Z,10Z)-hexadecatrienoyl,18:2(9Z,12Z)/16:3(4Z,7Z,10Z))+Propionate(n-C3:0)+2'-O-all-cis-5,9,12,15-octadecatetraenoyl-sulfoquinovosyldiacylglycerol(2'-18:4(5,9,12,15)/18:1(9Z)/16:0)+L-Glutamine+Diacylglyceryl-N,N,N-trimethylhomoserine(18:3(9Z,12Z,15Z)/18:3(5Z,9Z,12Z))+L-Methionine+Alpha-Carotene+Diacylglyceryl-N,N,N-trimethylhomoserine(18:1(11Z)/18:4(5Z,9Z,12Z,15Z))+Sulfoquinovosyldiacylglycerol(1-(9Z,12Z)-octadecadienoyl,2-hexadecanoyl,18:2(9Z,12Z)/16:0)+Neoxanthin+L-Leucine+H2OH2O+Phosphatidylglycerol(1-(9Z,12Z)-octadecadienoyl,2-(3E)-hexadecenoyl,18:2(9Z,12Z)/16:1(3E))+Triacylglycerol(18:0/18:1(9Z)/18:0)+Diacylglyceryl-N,N,N-trimethylhomoserine(18:1(11Z)/18:1(11Z))+Triacylglycerol(18:1(11Z)/18:1(9Z)/16:0)+2'-O-all-cis-5,9,12-octadecatrienoyl-sulfoquinovosyldiacylglycerol(2'-18:3(5,9,12)/18:2(9Z,12Z)/16:0)+Triacylglycerol(18:1(11Z)/18:1(9Z)/18:3(5Z,9Z,12Z))+Monogalactosyldiacylglycerol(1-(9Z,12Z,15Z)-octadecatrienoyl,2-(4Z,7Z,10Z,13Z)-hexadecatetraenoyl,18:3(9Z,12Z,15Z)/16:4(4Z,7Z,10Z,13Z))+Diacylglyceryl-N,N,N-trimethylhomoserine(18:2(9Z,12Z)/18:1(11Z))+Digalactosyldiacylglycerol(1-(9Z)-octadecenoyl,2-(4Z,7Z,10Z)-hexadecatrienoyl,18:1(9Z)/16:3(4Z,7Z,10Z))+DTTPC10H13N2O14P3+Lutein+Butyrate(n-C4:0)+L-Asparagine+Diacylglyceryl-N,N,N-trimethylhomoserine(18:1(9Z)/18:1(11Z))+Digalactosyldiacylglycerol(1-(9Z)-octadecenoyl,2-(7Z,10Z,13Z)-hexadecatrienoyl,18:1(9Z)/16:3(7Z,10Z,13Z))+Digalactosyldiacylglycerol(1-(9Z,12Z,15Z)-octadecatrienoyl,2-(7Z,10Z)-hexadecadienoyl,18:3(9Z,12Z,15Z)/16:2(7Z,10Z))+Triacylglycerol(16:0/18:1(11Z)/18:0)+2'-O-all-cis-5,9,12-octadecatrienoyl-sulfoquinovosyldiacylglycerol(2'-18:3(5,9,12)/18:1(9Z)/16:0)+Monogalactosyldiacylglycerol(1-(9Z,12Z)-octadecadienoyl,2-hexadecanoyl,18:2(9Z,12Z)/16:0)+Triacylglycerol(18:1(11Z)/18:1(9Z)/18:1(9Z))+Monogalactosyldiacylglycerol(1-(9Z,12Z)-octadecadienoyl,2-(9Z)-hexadecenoyl,18:2(9Z,12Z)/16:1(9Z))+Digalactosyldiacylglycerol(1-(9Z,12Z)-octadecadienoyl,2-hexadecanoyl,18:2(9Z,12Z)/16:0)+Zeaxanthin+L-Cysteine+Diacylglyceryl-N,N,N-trimethylhomoserine(16:0/18:1(11Z))+Triacylglycerol(18:1(9Z)/18:1(9Z)/18:0)+Diacylglyceryl-N,N,N-trimethylhomoserine(18:3(9Z,12Z,15Z)/18:4(5Z,9Z,12Z,15Z))+Phosphatidylethanolamine(18:0/18:4(5Z,9Z,12Z,15Z))+Diacylglyceryl-N,N,N-trimethylhomoserine(18:2(9Z,12Z)/18:3(5Z,9Z,12Z))+Phosphatidylglycerol(1-(11Z)-octadecenoyl,2-hexadecanoyl,18:1(11Z)/16:0)+Diacylglyceryl-N,N,N-trimethylhomoserine(18:2(9Z,12Z)/18:4(5Z,9Z,12Z,15Z))+Triacylglycerol(18:0/18:1(9Z)/18:4(5Z,9Z,12Z,15Z))+Triacylglycerol(18:1(11Z)/18:1(11Z)/16:0)+Triacylglycerol(18:1(11Z)/18:1(11Z)/18:3(5Z,9Z,12Z))+Diacylglyceryl-N,N,N-trimethylhomoserine(18:1(9Z)/18:2(9Z,12Z))+Triacylglycerol(18:0/18:1(9Z)/18:3(5Z,9Z,12Z))+Triacylglycerol(16:0/18:1(11Z)/18:4(5Z,9Z,12Z,15Z))+Triacylglycerol(18:1(9Z)/18:1(11Z)/16:0)+Antheraxanthin+L-Aspartate+Digalactosyldiacylglycerol(1-(9Z,12Z,15Z)-octadecatrienoyl,2-(4Z,7Z,10Z)-hexadecatrienoyl,18:3(9Z,12Z,15Z)/16:3(4Z,7Z,10Z))+Triacylglycerol(18:1(9Z)/18:1(9Z)/18:4(5Z,9Z,12Z,15Z))+Diacylglyceryl-N,N,N-trimethylhomoserine(16:0/18:3(5Z,9Z,12Z))+Triacylglycerol(18:0/18:1(9Z)/18:1(9Z))+Digalactosyldiacylglycerol(1-(9Z)-octadecenoyl,2-(9Z)-hexadecenoyl,18:1(9Z)/16:1(9Z))+Phosphatidylethanolamine(18:2(9Z,12Z)/18:3(5Z,9Z,12Z))+Diacylglyceryl-N,N,N-trimethylhomoserine(18:2(9Z,12Z)/18:2(9Z,12Z))+Monogalactosyldiacylglycerol(1-(9Z,12Z)-octadecadienoyl,2-(7Z,10Z)-hexadecadienoyl,18:2(9Z,12Z)/16:2(7Z,10Z))+Triacylglycerol(16:0/18:1(9Z)/18:0)+Triacylglycerol(18:1(11Z)/18:1(9Z)/18:1(11Z))+Phosphatidylglycerol(1-(11Z)-octadecenoyl,2-(3E)-hexadecenoyl,18:1(11Z)/16:1(3E))+Digalactosyldiacylglycerol(1-(9Z,12Z)-octadecadienoyl,2-(9Z)-hexadecenoyl,18:2(9Z,12Z)/16:1(9Z))+L-Glutamate+Violaxanthin+Triacylglycerol(18:1(9Z)/18:1(11Z)/18:1(9Z))+Glycine+Monogalactosyldiacylglycerol(1-(9Z,12Z,15Z)-octadecatrienoyl,2-(4Z,7Z,10Z)-hexadecatrienoyl,18:3(9Z,12Z,15Z)/16:3(4Z,7Z,10Z))+Triacylglycerol(18:0/18:1(9Z)/18:1(11Z))+Monogalactosyldiacylglycerol(1-(9Z,12Z)-octadecadienoyl,2-(7Z)-hexadecenoyl,18:2(9Z,12Z)/16:1(7Z))+Triacylglycerol(16:0/18:1(9Z)/18:3(5Z,9Z,12Z))+Triacylglycerol(18:1(11Z)/18:1(9Z)/18:4(5Z,9Z,12Z,15Z))+Triacylglycerol(18:1(9Z)/18:1(11Z)/18:3(5Z,9Z,12Z))+Loroxanthin+Triacylglycerol(18:1(9Z)/18:1(11Z)/18:4(5Z,9Z,12Z,15Z))+Diacylglyceryl-N,N,N-trimethylhomoserine(18:2(9Z,12Z)/18:1(9Z))+Phosphatidylglycerol(1-(9Z)-octadecenoyl,2-(3E)-hexadecenoyl,18:1(9Z)/16:1(3E))+Triacylglycerol(18:1(11Z)/18:1(11Z)/18:0)+Rhodopsin+2'-O-all-cis-5,9,12,15-octadecatetraenoyl-sulfoquinovosyldiacylglycerol(2'-18:4(5,9,12,15)/18:1(11Z)/16:0)+Sulfoquinovosyldiacylglycerol(1-(9Z)-octadecenoyl,2-hexadecanoyl,18:1(9Z)/16:0)+Digalactosyldiacylglycerol(1-(9Z,12Z)-octadecadienoyl,2-(7Z,10Z)-hexadecadienoyl,18:2(9Z,12Z)/16:2(7Z,10Z))+L-Valine+Diacylglyceryl-N,N,N-trimethylhomoserine(16:0/18:4(5Z,9Z,12Z,15Z))+Triacylglycerol(16:0/18:1(11Z)/18:1(9Z))+L-Threonine+L-Histidine+Sulfoquinovosyldiacylglycerol(1-(9Z,12Z,15Z)-octadecatrienoyl,2-hexadecanoyl,18:3(9Z,12Z,15Z)/16:0)+Diacylglyceryl-N,N,N-trimethylhomoserine(18:1(11Z)/18:1(9Z))+Monogalactosyldiacylglycerol(1-(9Z,12Z,15Z)-octadecatrienoyl,2-(7Z,10Z,13Z)-hexadecatrienoyl,18:3(9Z,12Z,15Z)/16:3(7Z,10Z,13Z))+Diacylglyceryl-N,N,N-trimethylhomoserine(18:1(11Z)/18:2(9Z,12Z))+Diacylglyceryl-N,N,N-trimethylhomoserine(16:0/18:1(9Z))+Digalactosyldiacylglycerol(1-(9Z)-octadecenoyl,2-(7Z)-hexadecenoyl,18:1(9Z)/16:1(7Z))+Digalactosyldiacylglycerol(1-(9Z,12Z,15Z)-octadecatrienoyl,2-(4Z,7Z,10Z,13Z)-hexadecatetraenoyl,18:3(9Z,12Z,15Z)/16:4(4Z,7Z,10Z,13Z))+Digalactosyldiacylglycerol(1-(9Z,12Z,15Z)-octadecatrienoyl,2-hexadecanoyl,18:3(9Z,12Z,15Z)/16:0)+Digalactosyldiacylglycerol(1-(9Z,12Z,15Z)-octadecatrienoyl,2-(7Z,10Z,13Z)-hexadecatrienoyl,18:3(9Z,12Z,15Z)/16:3(7Z,10Z,13Z))+Triacylglycerol(18:1(9Z)/18:1(11Z)/18:0)+D-Mannose+Triacylglycerol(16:0/18:1(11Z)/18:3(5Z,9Z,12Z))+Phosphatidylethanolamine(18:1(9Z)/18:3(5Z,9Z,12Z))+L-Serine+Diacylglyceryl-N,N,N-trimethylhomoserine(18:1(9Z)/18:1(9Z))+L-Lysine+DATPC10H12N5O12P3+Digalactosyldiacylglycerol(1-(9Z)-octadecenoyl,2-hexadecanoyl,18:1(9Z)/16:0)+Triacylglycerol(16:0/18:1(9Z)/16:0)+L-Tyrosine+CTPC9H12N3O14P3+Triacylglycerol(18:1(11Z)/18:1(11Z)/18:1(11Z))+Triacylglycerol(18:1(9Z)/18:1(11Z)/18:1(11Z))+Digalactosyldiacylglycerol(1-(9Z,12Z)-octadecadienoyl,2-(7Z)-hexadecenoyl,18:2(9Z,12Z)/16:1(7Z))+Triacylglycerol(16:0/18:1(9Z)/18:1(11Z))+Diacylglyceryl-N,N,N-trimethylhomoserine(18:1(9Z)/18:3(5Z,9Z,12Z))+UTPC9H11N2O15P3+Diacylglyceryl-N,N,N-trimethylhomoserine(18:1(9Z)/18:4(5Z,9Z,12Z,15Z))+Phosphatidylglycerol(1-(9Z,12Z,15Z)-octadecatrienoyl,2-(3E)-hexadecenoyl,18:3(9Z,12Z,15Z)/16:1(3E))+2'-O-all-cis-5,9,12,15-octadecatetraenoyl-sulfoquinovosyldiacylglycerol(2'-18:4(5,9,12,15)/18:3(9Z,12Z,15Z)/16:0)+DCTPC9H12N3O13P3+Triacylglycerol(18:1(11Z)/18:1(11Z)/18:1(9Z))+GTPC10H12N5O14P3+Monogalactosyldiacylglycerol(1-(9Z,12Z,15Z)-octadecatrienoyl,2-hexadecanoyl,18:3(9Z,12Z,15Z)/16:0)+L-Alanine+Triacylglycerol(18:1(9Z)/18:1(9Z)/18:1(11Z))+D-Galactose+Digalactosyldiacylglycerol(1-(9Z)-octadecenoyl,2-(7Z,10Z)-hexadecadienoyl,18:1(9Z)/16:2(7Z,10Z))+Triacylglycerol(18:0/18:1(9Z)/16:0)+Acetate+2'-O-all-cis-5,9,12-octadecatrienoyl-sulfoquinovosyldiacylglycerol(2'-18:3(5,9,12)/18:3(9Z,12Z,15Z)/16:0)+2'-O-all-cis-5,9,12-octadecatrienoyl-sulfoquinovosyldiacylglycerol(2'-18:3(5,9,12)/18:1(11Z)/16:0)+Triacylglycerol(18:1(11Z)/18:1(9Z)/18:0)+2'-O-all-cis-5,9,12,15-octadecatetraenoyl-sulfoquinovosyldiacylglycerol(2'-18:4(5,9,12,15)/18:2(9Z,12Z)/16:0)+L-Phenylalanine+Monogalactosyldiacylglycerol(1-(9Z,12Z)-octadecadienoyl,2-(7Z,10Z,13Z)-hexadecatrienoyl,18:2(9Z,12Z)/16:3(7Z,10Z,13Z))+Chlorophylla=>H++Phosphate+ADPC10H12N5O10P2, no gene assigned.
Subsystem: Biomass pathway